Organism: Rattus norvegicus
Category: Metabolite Pathway / Metabolic
Propagated by homology from PW016011

Description:
Phosphatidylethanolamines (PE) are a class of phospholipids that incorporate a phosphoric acid headgroup into a diacylglycerol backbone. They are the second most abundant phospholipid in eukaryotic cell membranes, and contrary to phosphatidylcholine, it is concentrated with phosphatidylserine in the cell membrane's inner leaflet. In the visualization, all enzymes that are dark green in colour are membrane-localized. The first pathway synthesizes phosphatidylethanolamine from ethanolamine via the Kennedy pathway. First, the cytosol-localized enzyme choline/ethanolamine kinase catalyzes the conversion of choline into phosphocholine. Second, choline-phosphate cytidylyltransferase, localized to the endoplasmic reticulum membrane, catalyzes the conversion of phosphocholine to CDP-choline. Last, choline/ethanolaminephosphotransferase catalyzes phosphatidylcholine biosynthesis from CDP-choline. It requires either magnesium or manganese ions as cofactors. Phosphatidylethanolamine is also synthesized from phosphatidylserine at the mitochondrial inner membrane by phosphatidylserine decarboxylase. Phosphatidylserine, itself, is synthesized using a base-exchange reaction with phosphatidylcholine. This reaction is catalyzed by phosphatidylserine synthase which is located in the endoplasmic reticulum membrane.

Proteins:
Phosphatidylserine decarboxylase proenzyme, mitochondrial (Pisd, D3ZAW2); Phosphatidylserine synthase 1 (Ptdss1, Q5PQL5); Ethanolamine-phosphate cytidylyltransferase (Pcyt2, O88637); Choline kinase alpha (Chka, Q01134); Cholinephosphotransferase 1 (Chpt1, Q66H21)

Metabolites:
Adenosine diphosphate; Adenosine triphosphate; CDP-Ethanolamine; Carbon dioxide; Choline; Cytidine monophosphate; Cytidine triphosphate; DG(15:0/22:5(7Z,10Z,13Z,16Z,19Z)/0:0); Ethanolamine; Hydrogen Ion; L-Serine; O-Phosphoethanolamine; PC(15:0/22:5(7Z,10Z,13Z,16Z,19Z)); PE(15:0/22:5(7Z,10Z,13Z,16Z,19Z)); PS(15:0/22:5(7Z,10Z,13Z,16Z,19Z)); Pyrophosphate

Steps:
1. L-Serine + PC(15:0/22:5(7Z,10Z,13Z,16Z,19Z)) => Choline + PS(15:0/22:5(7Z,10Z,13Z,16Z,19Z)); catalysed by Phosphatidylserine synthase 1 (Ptdss1); EC 2.7.8.-
2. Transport: PS(15:0/22:5(7Z,10Z,13Z,16Z,19Z)) [Endoplasmic Reticulum Membrane] => PS(15:0/22:5(7Z,10Z,13Z,16Z,19Z)) [Mitochondrial Inner Membrane]
3. PS(15:0/22:5(7Z,10Z,13Z,16Z,19Z)) => PE(15:0/22:5(7Z,10Z,13Z,16Z,19Z)) + Carbon dioxide; catalysed by Phosphatidylserine decarboxylase proenzyme, mitochondrial (Pisd)
4. Transport: PE(15:0/22:5(7Z,10Z,13Z,16Z,19Z)) [Endoplasmic Reticulum Membrane] => PE(15:0/22:5(7Z,10Z,13Z,16Z,19Z)) [Mitochondrial Inner Membrane]
5. Ethanolamine + Adenosine triphosphate => Adenosine diphosphate + Hydrogen Ion + O-Phosphoethanolamine; catalysed by Choline/ethanolamine kinase (Chka); EC 2.7.1.82
6. Cytidine triphosphate + O-Phosphoethanolamine => CDP-Ethanolamine + Pyrophosphate; catalysed by Ethanolamine-phosphate cytidylyltransferase (Pcyt2); EC 2.7.7.14
7. CDP-Ethanolamine + DG(15:0/22:5(7Z,10Z,13Z,16Z,19Z)/0:0) => Cytidine monophosphate + PE(15:0/22:5(7Z,10Z,13Z,16Z,19Z)); catalysed by Cholinephosphotransferase 1 (Chpt1)

Linked pathways:
Phosphatidylcholine Biosynthesis via PC(15:0/22:5(7Z,10Z,13Z,16Z,19Z))

References:
PMID 15057822, PMID 15632090, PMID 22673903, PMID 15489334, PMID 6862014, PMID 2618245

Pathway: Phosphatidylethanolamine Biosynthesis PE(15:0/22:5(7Z,10Z,13Z,16Z,19Z)) (SMP0087560, PW088579)